AGORA2 Helicobacter pylori 35A: Citric acid cycle
Organism: Helicobacter pylori 35A
17 reactions and 17 genes.
Reactions are grouped by the subsystem they have in other AGORA2 strains.

- Citrate <-> cis-Aconitate + Water in the cytoplasm. aconitase (half-reaction A, Citrate hydro-lyase) (EC 4.2.1.3), encoded by HMPREF4655_RS03975.
- cis-Aconitate + Water <-> Isocitrate in the cytoplasm. aconitase (half-reaction B, Isocitrate hydro-lyase) (EC 4.2.1.3), encoded by HMPREF4655_RS03975.
- Isocitrate + Nicotinamide adenine dinucleotide phosphate -> 2-Oxoglutarate + Carbon dioxide + Nicotinamide adenine dinucleotide phosphate - reduced in the cytoplasm. Isocitrate Dehydrogenase (NADP) (EC 1.1.1.42), encoded by 585535.5.1579_7.peg.
- Carbon dioxide + Reduced ferredoxin + Succinyl-CoA <-> 2-Oxoglutarate + Coenzyme A + Oxidized ferredoxin + proton in the cytoplasm. 2-oxoglutarate synthase (rev) (EC 1.2.7.3), encoded by 585535.5.1025_17.peg or 585535.5.1026_15.peg or 585535.5.1027_14.peg or 585535.5.1028_16.peg.
- Citrate + Coenzyme A + proton <-> Acetyl-CoA + Water + Oxaloacetate in the cytoplasm. Oxaloacetate synthase, reversible (EC 2.3.3.1, 2.3.3.3, 4.1.3.7), encoded by 585535.5.1580.peg.
- Flavin adenine dinucleotide oxidized + L-malate <-> Flavin adenine dinucleotide reduced + Oxaloacetate in the cytoplasm. (S)-Malate:FAD oxidoreductase (EC 1.1.5.4), encoded by WP_000061437.1 or HMPREF4655_RS01495.
- ITP(3-) + Oxaloacetate -> Carbon dioxide + IDP(3-) + Phosphoenolpyruvate in the cytoplasm. ITP oxaloacetate carboxy lyase adding ITP phosphoenolpyruvate forming, irreversible, encoded by HMPREF4655_RS03645.
- Flavin adenine dinucleotide reduced + Ubiquinone-8 <-> Flavin adenine dinucleotide oxidized + Ubiquinol-8 in the cytoplasm. succinate dehyrdogenase (EC 1.3.99.1), encoded by HMPREF4655_RS02065 and HMPREF4655_RS02060.
- Fumarate + Menaquinol 8 -> Menaquinone 8 + Succinate in the cytoplasm. fumarate reductase (EC 1.3.99.1), encoded by 585535.5.439_25.peg.
- L-malate + Menaquinone 8 -> Menaquinol 8 + Oxaloacetate in the cytoplasm. Malate dehydrogenase (menaquinone 8 as acceptor) (EC 1.1.5.4), encoded by 585535.5.319_40.peg.
- Menaquinone 8 + Succinate -> Fumarate + Menaquinol 8 in the cytoplasm. succinate dehydrogenase (irreversible) (menaquinone8), encoded by 585535.5.438_27.peg.
- 2-Demethylmenaquinol 8 + Fumarate -> 2-Demethylmenaquinone 8 + Succinate in the cytoplasm. fumarate reductase (EC 1.3.99.1), encoded by 585535.5.439_25.peg.
- Flavin adenine dinucleotide oxidized + Succinate -> Flavin adenine dinucleotide reduced + Fumarate in the cytoplasm. succinate dehydrogenase, encoded by (HMPREF4655_RS02065 and HMPREF4655_RS02060 and unknown gene) or WP_000706020.1.
- Fumarate + Ubiquinol-8 -> Ubiquinone-8 + Succinate in the cytoplasm. fumarate reductase (EC 1.3.99.1), no gene assigned.
- Ubiquinone-8 + Succinate -> Fumarate + Ubiquinol-8 in the cytoplasm. succinate dehydrogenase (irreversible) (EC 1.3.5.2), encoded by 585535.5.438_27.peg.
- Fumarate + Water <-> L-malate in the cytoplasm. Fumarase (EC 4.2.1.2), encoded by 585535.5.1538_36.peg.
- L-malate + Ubiquinone-8 -> Oxaloacetate + Ubiquinol-8 in the cytoplasm. Malate dehydrogenase (ubiquinone 8 as acceptor) (EC 1.1.5.4), encoded by 585535.5.319_40.peg.